CMP-3-deoxy-D-manno-octulosonate biosynthesis in an organism or community that the file does not name
Subsystem of sf301 (PaulineGHG/aucomana), a genome-scale metabolic model of an organism or community that the file does not name. It holds 5 reactions and 6 genes.

1. D-Arabinose-5-phosphate ketol-isomerase (DARAB5PISOM-RXN)
   aldehydo-D-arabinose 5-phosphate ⇌ D-ribulose 5-phosphate  (cytosol)
   Genes: (SF3237) or (SF2731)

2. RXN-16804
   aldehydo-D-arabinose 5-phosphate ⇌ D-arabinofuranose 5-phosphate  (cytosol)

3. 2-dehydro-3-deoxyphosphooctulonate aldolase (KDO-8PSYNTH-RXN)
   D-arabinofuranose 5-phosphate + phosphoenolpyruvate + H2O → 3-deoxy-D-manno-octulosonate 8-phosphate + phosphate  (cytosol)
   Genes: (SF1860) or (SF1218)

4. 3-Deoxy-D-manno-octulosonate-8-phosphate 8-phosphohydrolase (KDO-8PPHOSPHAT-RXN)
   3-deoxy-D-manno-octulosonate 8-phosphate + H2O → 3-deoxy-α-D-manno-2-octulosonate + phosphate  (cytosol)
   Genes: SF3238

5. CTP:CMP-3-deoxy-D-manno-octulosonate transferase (CPM-KDOSYNTH-RXN)
   3-deoxy-α-D-manno-2-octulosonate + CTP → diphosphate + CMP-3-deoxy-β-D-manno-octulosonate  (cytosol)
   Genes: SF0914

Genes: SF0914, SF3237, SF2731, SF3238, SF1860, SF1218